Riboflavin metabolism in Roseburia sp. CAG:197 (metagenomic species pangenome msp_0169)
Subsystem of Gut microbiome atlas model msp_0169, a genome-scale metabolic model of Roseburia sp. CAG:197 (metagenomic species pangenome msp_0169). It holds 9 reactions.
The model file names no subsystems; reactions are grouped by the subsystem or pathway that their identifiers have in BiGG, VMH, KEGG or MetaCyc, so a group may be only a fragment of its pathway.

reaction | equation | compartment | EC | gene rule | PMID
GTP 7,8-8,9-dihydrolase (pyrophosphate-forming) | 3 H2O + GTP => PPi + Formate + H+ + 2,5-Diamino-6-(5'-phosphoribosylamino)-4-pyrimidineone | cytosol | 3.5.4.25 | - | -
2,5-Diamino-6-hydroxy-4-(5-phosphoribosylamino)-pyrimidine | H2O + H+ + 2,5-Diamino-6-(5'-phosphoribosylamino)-4-pyrimidineone => NH3 + 5-Amino-6--5-phosphoribosylaminouracil | cytosol | 3.5.4.26 | - | -
5-amino-6-(5-phosphoribitylamino)uracil:NADP+ 1'-oxidoreductase | NADPH + H+ + 5-Amino-6--5-phosphoribosylaminouracil => NADP + 5-Amino-6--5-phosphoribitylaminouracil | cytosol | 1.1.1.193 | - | -
pyrimidine phosphatase | H2O + 5-Amino-6--5-phosphoribitylaminouracil => Phosphate + H+ + 4--1-D-Ribitylamino-5-aminouracil | cytosol | 3.1.3.- | - | -
6,7-Dimethyl-8-(1-D-ribityl)lumazine:6,7-dimethyl-8-(1-D-ribityl) | 4--1-D-Ribitylamino-5-aminouracil + 3-4-dihydroxy-2-butanone4-phosphate <=> 2 H2O + Phosphate + H+ + 6-7-Dimethyl-8--1-D-ribityllumazine | cytosol | 2.5.1.9 | - | -
6,7-Dimethyl-8-(1-D-ribityl)lumazine:6,7-dimethyl-8-(1-D-ribityl) | 2 6-7-Dimethyl-8--1-D-ribityllumazine => Riboflavin + 4--1-D-Ribitylamino-5-aminouracil | cytosol | 2.5.1.9 | - | -
ATP:riboflavin 5'-phosphotransferase | ATP + Riboflavin => ADP + FMN | cytosol | 2.7.1.26 | - | -
ATP:FMN adenylyltransferase | ATP + FMN => PPi + FAD | cytosol | 2.7.7.2 | - | -
3,4-Dihydroxy-2-butanone 4-phosphate synthase | D-Ribulose5-phosphate => Formate + H+ + 3-4-dihydroxy-2-butanone4-phosphate | cytosol | 4.1.99.12 | - | -